Ubiquinone Biosynthesis in Saccharomyces cerevisiae S288C
Subsystem of Published model iMM904, a genome-scale metabolic model of Saccharomyces cerevisiae S288C. It holds 5 reactions.
The model file names no subsystems; reactions are grouped by the subsystem or pathway that their identifiers have in BiGG, VMH, KEGG or MetaCyc, so a group may be only a fragment of its pathway.

reaction | equation | compartment | EC | gene rule | PMID
34HPLFM: 3 4 hydroxyphenyl lactate formation | 3 4 Hydroxyphenyl pyruvate + H + Nicotinamide adenine dinucleotide reduced -> 3 4 Hydroxyphenyl lactate + Nicotinamide adenine dinucleotide | mitochondria | 1.1.1.222, 1.1.1.237 | - | -
T4HCINNMFM: 4 hydroxycinnamate formation | 3 4 Hydroxyphenyl lactate -> trans 4 Hydroxycinnamate + H2O | mitochondria | 4.2.1.- | - | -
COUCOAFm: p coumaroyl CoA formation | trans 4 Hydroxycinnamate + ATP + Coenzyme A -> AMP + p coumaroyl CoA + Diphosphate | mitochondria | 6.2.1.12 | - | -
4HBZCOAFm: 4 hydroxybenzoyl CoA formation | Coenzyme A + p coumaroyl CoA + H2O + Nicotinamide adenine dinucleotide -> 4 hydroxybenoyl CoA + Acetyl CoA + H + Nicotinamide adenine dinucleotide reduced | mitochondria | - | - | -
4HBZFm: 4 hydroxybenzoate formation | 4 hydroxybenoyl CoA + H2O -> 4 Hydroxybenzoate + Coenzyme A + H | mitochondria | 3.1.2.23 | - | -